# Arginine biosynthesis - Synechococcus sp. PCC 6312
KEGG pathway syne00220
Organism: Synechococcus sp. PCC 6312 (Prokaryotes > Bacteria > Cyanobacteriota > Synechococcus)
Projected from a reference pathway through KEGG orthologs, so not all of it need apply to this organism.
Class: Metabolism > Amino acid metabolism

[Ornithine-ammonia cycle (module M00978, complete in this genome)]
1) Ammonia => L-Glutamine. ATP + L-Glutamate + Ammonia <=> ADP + Orthophosphate + L-Glutamine (R00253, EC 6.3.1.2). Catalysed by glutamine synthetase: Syn6312_3049.
2) L-Glutamine => Carbamoyl phosphate. 2 ATP + L-Glutamine + HCO3- + H2O <=> 2 ADP + Orthophosphate + L-Glutamate + Carbamoyl phosphate (R00575, EC 6.3.5.5). Catalysed by carbamoyl-phosphate synthase large subunit: Syn6312_3010; carbamoyl-phosphate synthase small subunit: Syn6312_3446.
3) Carbamoyl phosphate => L-Citrulline. Carbamoyl phosphate + L-Ornithine <=> Orthophosphate + L-Citrulline (R01398, EC 2.1.3.3). Catalysed by ornithine carbamoyltransferase: Syn6312_1903.
4) L-Citrulline => N-(L-Arginino)succinate. ATP + L-Citrulline + L-Aspartate <=> AMP + Diphosphate + N-(L-Arginino)succinate (R01954, EC 6.3.4.5). Catalysed by argininosuccinate synthase: Syn6312_3294.
5) N-(L-Arginino)succinate => L-Arginine. N-(L-Arginino)succinate <=> Fumarate + L-Arginine (R01086, EC 4.3.2.1). Catalysed by argininosuccinate lyase: Syn6312_0427.
6) L-Arginine => CO2 + Ammonia. L-Arginine + 2 H2O <=> L-Ornithine + CO2 + 2 Ammonia (R13308, EC 3.5.3.27). Catalysed by arginine dihydrolase / ornithine cyclodeaminase: Syn6312_0130.

[Ornithine biosynthesis, glutamate => ornithine (module M00028, complete in this genome)]
1) L-Glutamate => N-Acetyl-L-glutamate. Acetyl-CoA + L-Glutamate <=> CoA + N-Acetyl-L-glutamate (R00259, EC 2.3.1.1). Catalysed by glutamate N-acetyltransferase / amino-acid N-acetyltransferase: Syn6312_0237.
2) N-Acetyl-L-glutamate => N-Acetyl-L-glutamate 5-phosphate. ATP + N-Acetyl-L-glutamate <=> ADP + N-Acetyl-L-glutamate 5-phosphate (R02649, EC 2.7.2.8). Catalysed by acetylglutamate kinase: Syn6312_0010.
3) N-Acetyl-L-glutamate 5-phosphate => N-Acetyl-L-glutamate 5-semialdehyde. N-Acetyl-L-glutamate 5-semialdehyde + Orthophosphate + NADP+ <=> N-Acetyl-L-glutamate 5-phosphate + NADPH + H+ (R03443, EC 1.2.1.38). Catalysed by N-acetyl-gamma-glutamyl-phosphate reductase: Syn6312_2182.
4) N-Acetyl-L-glutamate 5-semialdehyde => N-Acetylornithine. N-Acetylornithine + 2-Oxoglutarate <=> N-Acetyl-L-glutamate 5-semialdehyde + L-Glutamate (R02283, EC 2.6.1.11). Catalysed by acetylornithine/N-succinyldiaminopimelate aminotransferase: Syn6312_1476.
5) N-Acetylornithine <=> L-Ornithine. N-Acetylornithine + L-Glutamate <=> L-Ornithine + N-Acetyl-L-glutamate (R02282, EC 2.3.1.35). Catalysed by glutamate N-acetyltransferase / amino-acid N-acetyltransferase: Syn6312_0237.

[Further reactions]
L-Glutamate <=> Ammonia. L-Glutamate + NADP+ + H2O <=> 2-Oxoglutarate + Ammonia + NADPH + H+ (R00248, EC 1.4.1.4). Catalysed by glutamate dehydrogenase (NADP+): Syn6312_3620.
L-Glutamine => Ammonia. L-Glutamine + H2O <=> L-Glutamate + Ammonia (R00256, EC 3.5.1.2, 6.3.5.5). Catalysed by glutaminase: Syn6312_1525; carbamoyl-phosphate synthase large subunit: Syn6312_3010; carbamoyl-phosphate synthase small subunit: Syn6312_3446; phosphoribosylformylglycinamidine synthase subunit PurQ / glutaminase: Syn6312_0437.
Urea => Ammonia + HCO3-. Urea + 2 H2O <=> HCO3- + 2 Ammonia (R13420, EC 3.5.1.5). Catalysed by urease subunit alpha: Syn6312_2334; urease subunit beta: Syn6312_1876; urease subunit gamma: Syn6312_1290.
2-Oxoglutarate => L-Glutamate. L-Aspartate + 2-Oxoglutarate <=> Oxaloacetate + L-Glutamate (R00355, EC 2.6.1.1). Catalysed by aspartate aminotransferase: Syn6312_1480.

[Modules complete in this genome]
Ornithine biosynthesis, glutamate => ornithine (M00028)
Arginine biosynthesis, ornithine => arginine (M00844)
Ornithine-ammonia cycle (M00978)
